Organism: Saccharomyces cerevisiae
Category: Metabolite Pathway / Metabolic

## Description
The biosynthesis of cardiolipin (CL) begins in the endoplasmic reticulum. Glycerone phosphate interacts with an NADPH resulting in the release of NADP and glycerol 3-phosphate. Glycerol 3-phosphate reacts with glycerol-3-phosphate O-acyltransferase resulting in the release of 1-acyl-sn-glycerol 3-phosphate (lysophosphatidic acid or LysoPA). The resulting compound reacts with an acyl-CoA via lysophosphatidate acyltransferase, resulting in the release of a phosphatidic acid (PA or 1,2-diacyl-sn-glycerol 3-phosphate). Phosphatidic acid is transported to the mitochondrial outer membrane. Once in, it gets transported into the mitochondrial inner membrane. The phosphatidic acid reacts with cytidine triphosphate through a phosphatidate cytidyltransferase resulting in the release of a CDP-diacylglycerol (CDP-DG). The resulting compound reacts with a glycerol 3-phosphate through a CDP-diacylglycerol-glycerol-3-phosphate 3-phosphatidyltransferase resulting in the release of cytidine monophosphate and phosphatidylglycerophosphate (PGP). PGP reacts with phosphatidylglycerophosphatase GEP4 resulting in the release of phosphatidylglycerol (PG). PG reacts with a CDP-DG through a cardiolipin synthase resulting in the release of CL and cytidine monophosphate. Cardiolipin remodelling begins with the removal of an acyl chain to form 1-monolysocardiolipin (1-MLCL) via the lipase Cld1p. This is followed by the enzyme Taz1p transferring an acyl chain from a phospholipid (e.g. phosphatidylcholine) to reform cardiolipin.

## Reactions
1. Hydrogen Ion + Glycerone phosphate + NADPH => NADP + Glycerol 3-phosphate
2. (2E)-Hexadecenoyl-CoA + Glycerol 3-phosphate => Coenzyme A + 1-palmitoylglycerol 3-phosphate; enzyme: Glycerol-3-phosphate O-acyltransferase (GPT2, SCT1)
3. Palmityl-CoA + 1-palmitoylglycerol 3-phosphate => Coenzyme A + PA(14:1(11Z)/14:1(9Z)); enzyme: oleoyl-CoA: lysophosphatidate acyltransferase (LOA1, ALE1, TGL4, SLC1, TGL5)
4. Transport: PA(14:1(11Z)/14:1(9Z)) [Mitochondrial Outer Membrane] => PA(14:1(11Z)/14:1(9Z)) [Inner Membrane]; transporter: Ups1/Mdm35p heterodimer (UPS1, MDM35)
5. Transport: PA(14:1(11Z)/14:1(9Z)) [Endoplasmic Reticulum] => PA(14:1(11Z)/14:1(9Z)) [Mitochondrial Outer Membrane]; transporter: ERMES COMPLEX (MMM1, MDM12, MDM10, MDM34)
6. PA(14:1(11Z)/14:1(9Z)) + Cytidine triphosphate + Hydrogen Ion => CDP-DG(14:1(11Z)/14:1(9Z)) + Pyrophosphate; enzyme: Phosphatidate cytidylyltransferase (CDS1, TAM41); EC 2.7.7.41
7. CDP-DG(14:1(11Z)/14:1(9Z)) + Glycerol 3-phosphate => Cytidine monophosphate + PGP(16:0/16:0) + Hydrogen Ion; enzyme: CDP-diacylglycerol--glycerol-3-phosphate 3-phosphatidyltransferase (PGS1); EC 2.7.8.5
8. Water + PGP(16:0/16:0) => PG(16:0/16:0) + Phosphate; enzyme: Phosphatidylglycerophosphatase GEP4, mitochondrial (GEP4); EC 3.1.3.27
9. PG(16:0/16:0) + CDP-DG(14:1(9Z)/28:1(11Z)) => Cytidine monophosphate + CL(14:1(11Z)/14:1(9Z)/14:1(9Z)/28:1(11Z)) + Hydrogen Ion; enzyme: Cardiolipin synthase (CMP-forming) (CRD1); EC 2.7.8.41
10. CL(14:1(11Z)/14:1(9Z)/14:1(9Z)/28:1(11Z)) => CL(14:1(11Z)/14:1(9Z)/14:1(9Z)/28:1(11Z)) (the change is not specified)
11. CL(14:1(11Z)/14:1(9Z)/14:1(9Z)/28:1(11Z)) => 1-MLCL(0:0/16:0/16:0/16:0); enzyme: lipase Cldp1 (CENPK1137D_3078)
12. 1-MLCL(0:0/16:0/16:0/16:0) => 2-MLCL(16:0/16:0/16:0/0:0)
13. 2-MLCL(16:0/16:0/16:0/0:0) => 2-MLCL(16:0/16:0/16:0/0:0) (the change is not specified)
14. 2-MLCL(16:0/16:0/16:0/0:0) => CL(14:1(11Z)/14:1(9Z)/14:1(9Z)/28:1(11Z)); enzyme: transacylase Taz1p (CENPK1137D_1833)

## Proteins
Glycerol-3-phosphate O-acyltransferase 2 (GPT2, P36148); Glycerol-3-phosphate O-acyltransferase 1 (SCT1, P32784); acyl-CoA:lyso-phospholipid acyltransferase (ALE1, Q08548); Probable 1-acyl-sn-glycerol-3-phosphate acyltransferase (SLC1, P33333); Lipase 4 (TGL4, P36165); Lysophosphatidic acid:oleoyl-CoA acyltransferase 1 (LOA1, Q06508); Lipase 5 (TGL5, Q12043); CDP-diacylglycerol--glycerol-3-phosphate 3-phosphatidyltransferase (PGS1, P25578); Phosphatidate cytidylyltransferase, mitochondrial (TAM41, P53230); Phosphatidylglycerophosphatase GEP4, mitochondrial (GEP4, P38812); Protein UPS1, mitochondrial (UPS1, Q05776); Mitochondrial distribution and morphology protein 34 (MDM34, P53083); Phosphatidate cytidylyltransferase (CDS1, P38221); Mitochondrial distribution and morphology protein 35 (MDM35, O60200); Maintenance of mitochondrial morphology protein 1 (MMM1, P41800); Mitochondrial distribution and morphology protein 10 (MDM10, P18409); Mitochondrial distribution and morphology protein 12 (MDM12, Q92328); Cardiolipin synthase (CMP-forming) (CRD1, Q07560); lipase Cldp1 (CENPK1137D_3078, N1P9W4); transacylase Taz1p (CENPK1137D_1833, N1NWI7)

## Metabolites
(2E)-Hexadecenoyl-CoA; 1-MLCL(0:0/16:0/16:0/16:0); 1-palmitoylglycerol 3-phosphate; 2-MLCL(16:0/16:0/16:0/0:0); CDP-DG(14:1(11Z)/14:1(9Z)); CDP-DG(14:1(9Z)/28:1(11Z)); CL(14:1(11Z)/14:1(9Z)/14:1(9Z)/28:1(11Z)); Coenzyme A; Cytidine monophosphate; Cytidine triphosphate; Glycerol 3-phosphate; Glycerone phosphate; Hydrogen Ion; NADP; NADPH; PA(14:1(11Z)/14:1(9Z)); PG(16:0/16:0); PGP(16:0/16:0); Palmityl-CoA; Phosphate; Pyrophosphate; Water

## References
PMID 8196651, PMID 7961476, PMID 15210723, PMID 7476212, PMID 8789261, PMID 9169874, PMID 11544256, PMID 8196765, PMID 24374639, PMID 7608137, PMID 1332308, PMID 8972579, PMID 8203164

Pathway: Cardiolipin Biosynthesis CL(14:1(11Z)/14:1(9Z)/14:1(9Z)/28:1(11Z)) (SMP0008681, PW009539)